S_typhimurium_LT2 (behzadk/ParaGEM): Threonine and Lysine Metabolism
Organism: an organism or community that the file does not name
15 reactions and 21 genes.
The model file names no subsystems; reactions are grouped by the subsystem or pathway that their identifiers have in BiGG, VMH, KEGG or MetaCyc, so a group may be only a fragment of its pathway.

reaction | equation | compartment | EC | gene rule | PMID
ASPK: Aspartate kinase | L-Aspartate + ATP <-> 4-Phospho-L-aspartate + ADP | cytosol | 2.7.2.4 | AAL18966_1 or AAL22941_1 or AAL23044_1 | -
ASAD: Aspartate-semialdehyde dehydrogenase | L-Aspartate 4-semialdehyde + NADP+ + Phosphate <-> 4-Phospho-L-aspartate + H+ + NADPH | cytosol | 1.2.1.11 | AAL21270_1 or AAL22399_1 | -
ATHRDHr: L-allo-threonine dehydrogenase | L-Allo-threonine + NADP+ <-> L-2-Amino-3-oxobutanoate + H+ + NADPH | cytosol | 1.1.1.381 | AAL20430_1 | -
HSDy: Homoserine dehydrogenase (NADPH) | L-Homoserine + NADP+ <-> L-Aspartate 4-semialdehyde + H+ + NADPH | cytosol | 1.1.1.3 | AAL18966_1 or AAL22941_1 | -
DHDPS: Dihydrodipicolinate synthase | L-Aspartate 4-semialdehyde + Pyruvate -> 2,3-Dihydrodipicolinate + H+ + 2 H2O | cytosol | - | AAL21383_1 or AAL22392_1 | -
DHDPRy: Dihydrodipicolinate reductase (NADPH) | 2,3-Dihydrodipicolinate + H+ + NADPH -> NADP+ + 2,3,4,5-Tetrahydrodipicolinate | cytosol | 1.3.1.26 | AAL19028_1 | -
THDPS: Tetrahydrodipicolinate succinylase | H2O + Succinyl-CoA + 2,3,4,5-Tetrahydrodipicolinate -> CoA + N-Succinyl-2-L-amino-6-oxoheptanedioate | cytosol | 2.3.1.117 | AAL19177_1 | -
SDPTA: Succinyldiaminopimelate transaminase | 2-Oxoglutarate + N-Succinyl-LL-2,6-diaminoheptanedioate <-> L-Glutamate + N-Succinyl-2-L-amino-6-oxoheptanedioate | cytosol | 2.6.1.17 | AAL20516_1 or AAL22330_1 | -
HSK: Homoserine kinase | ATP + L-Homoserine -> ADP + H+ + O-Phospho-L-homoserine | cytosol | 2.7.1.39 | AAL18967_1 | -
THRS: Threonine synthase | H2O + O-Phospho-L-homoserine -> Phosphate + L-Threonine | cytosol | 4.2.3.1 | AAL18968_1 | -
PTHRpp: Phospho-L-threonine phosphatase (periplasmic) | H2O + L-Threonine O-3-phosphate -> Phosphate + L-Threonine | periplasm | 3.1.3 | AAL23073_1 | -
SDPDS: Succinyl-diaminopimelate desuccinylase | H2O + N-Succinyl-LL-2,6-diaminoheptanedioate -> LL-2,6-Diaminoheptanedioate + Succinate | cytosol | 3.5.1.18 | AAL21377_1 | -
DAPE: Diaminopimelate epimerase | LL-2,6-Diaminoheptanedioate <-> Meso-2,6-Diaminoheptanedioate | cytosol | 5.1.1.7 | AAL22791_1 | -
DAPDC: Diaminopimelate decarboxylase | Meso-2,6-Diaminoheptanedioate + H+ -> CO2 + L-Lysine | cytosol | 4.1.1.20 | AAL21261_1 or AAL21889_1 | -
LYSDC: Lysine decarboxylase | H+ + L-Lysine -> 1,5-Diaminopentane + CO2 | cytosol | 4.1.1.18 | AAL19198_1 or AAL21453_1 | -

Genes: AAL21270_1, AAL22399_1, AAL18966_1, AAL22941_1, AAL23044_1, AAL20430_1, AAL21261_1, AAL21889_1, AAL22791_1, AAL19028_1, AAL21383_1, AAL22392_1, AAL18967_1, AAL19198_1, AAL21453_1, AAL23073_1, AAL21377_1, AAL20516_1, AAL22330_1, AAL19177_1, AAL18968_1